One subsystem of AGORA2 Escherichia coli P0298942 15, a genome-scale metabolic model of Escherichia coli P0298942 15, version 2.01: 77 reactions and 47 genes.

1. 2,3-Cyclic UMP 3-nucleotidohydrolase, EC 3.1.4.16
   2,3-cyclic UMP(1-) + H2O => 3-UMP(2-) + H+  (cytosol)
   Genes: ECP029894215_RS25015

2. 2,3-Cyclic CMP 3-nucleotidohydrolase, EC 3.1.4.16
   2,3-Cyclic CMP + H2O => 3-cmp + H+  (cytosol)
   Genes: ECP029894215_RS25015

3. 2,3-Cyclic AMP 3-nucleotidohydrolase, EC 3.1.4.16
   2,3-Cyclic AMP + H2O => 3-AMP(2-) + H+  (cytosol)
   Genes: ECP029894215_RS25015

4. 2,3-Cyclic GMP 3-nucleotidohydrolase, EC 3.1.4.16
   2,3-Cyclic GMP + H2O => 3-GMP + H+  (cytosol)
   Genes: ECP029894215_RS25015

5. Adenylate Kinase, EC 2.7.4.3
   AMP + ATP <=> 2 ADP  (cytosol)
   Genes: 1116151.3.848_17.peg

6. adenylate kinase (Inorganic triphosphate), EC 2.7.4.3
   AMP + triphosphate(5-) <=> ADP + Diphosphate  (cytosol)
   Genes: ECP029894215_RS04275

7. Adentylate Kinase (GTP), EC 2.7.4.10, 2.7.4.4
   AMP + GTP <=> ADP + GDP  (cytosol)
   Genes: 1116151.3.848_17.peg

8. Adenylate Cyclase, EC 4.6.1.1
   ATP => 3,5-cyclic AMP(1-) + Diphosphate  (cytosol)
   Genes: (ECP029894215_RS18925 or ECP029894215_RS22490) or (ECP029894215_RS22490 or ECP029894215_RS18925)

9. ADPribose Diphosphatase, EC 3.6.1.13
   ADPribose + H2O => AMP + 2 H+ + alpha-D-Ribose 5-phosphate  (cytosol)
   Genes: ECP029894215_RS18820

10. AMP nucleosidase, EC 3.2.2.4
   AMP + H2O => Adenine + alpha-D-Ribose 5-phosphate  (cytosol)
   Genes: ECP029894215_RS12915

11. adenine deaminase, EC 3.5.4.2
   Adenine + H2O + H+ => Hypoxanthine + Ammonium  (cytosol)
   Genes: ECP029894215_RS21735

12. hypoxanthine dehydrogenase, EC 1.17.1.4
   H2O + Hypoxanthine + NAD+ => H+ + NADH + Xanthine  (cytosol)
   Genes: ECP029894215_RS03310 or ECP029894215_RS17280 or ECP029894215_RS17285 or ECP029894215_RS17290

13. Purine-Nucleoside Phosphorylase (Xanthosine), EC 2.4.2.-, 2.4.2.1
   phosphate + xanthosine <=> alpha-D-Ribose 1-phosphate + Xanthine  (cytosol)
   Genes: ECP029894215_RS26090

14. Purine-Nucleoside Phosphorylase (Adenosine), EC 2.4.2.1
   Adenosine + phosphate <=> Adenine + alpha-D-Ribose 1-phosphate  (cytosol)
   Genes: ECP029894215_RS26090

15. Ap4A hydrolase, EC 3.6.1.41
   P(1),P(4)-bis(5-adenosyl) tetraphosphate(4-) + H2O => 2 ADP + 2 H+  (cytosol)
   Genes: ECP029894215_RS02035

16. 3, 5-Bisphosphate Nucleotidase, EC 3.1.3.7, 3.1.3.97
   H2O + adenosine 3,5-bismonophosphate(4-) => AMP + phosphate  (cytosol)
   Genes: ECP029894215_RS25020

17. ATPcytidine 5-Phosphotransferase, EC 2.7.1.213, 2.7.1.48
   ATP + Cytidine => ADP + CMP + H+  (cytosol)
   Genes: ECP029894215_RS13360

18. cytidine kinase (GTP), EC 2.7.1.213, 2.7.1.48
   Cytidine + GTP => CMP + GDP + H+  (cytosol)
   Genes: ECP029894215_RS13360

19. Cytidylate Kinase (CMP), EC 2.7.4.14, 2.7.4.25
   ATP + CMP <=> ADP + CDP  (cytosol)
   Genes: ECP029894215_RS06895

20. adenylate kinase (CTP)
   AMP + CTP <=> ADP + CDP  (cytosol)
   Genes: 1116151.3.848_17.peg

21. Nucleoside-Diphosphate Kinase (ATP:CDP), EC 2.7.4.6
   ATP + CDP <=> ADP + CTP  (cytosol)
   Genes: ECP029894215_RS15530

22. dCTP deaminase, EC 3.5.4.13
   CTP + H2O + H+ => Ammonium + UTP  (cytosol)
   Genes: ECP029894215_RS13355

23. CTP Synthase (NH3), EC 6.3.4.2
   ATP + Ammonium + UTP => ADP + CTP + 2 H+ + phosphate  (cytosol)
   Genes: ECP029894215_RS16845

24. ribonucleoside-triphosphate reductase (CTP), EC 1.17.4.2
   CTP + Reduced thioredoxin => dCTP + H2O + Oxidized thioredoxin  (cytosol)
   Genes: ECP029894215_RS25120

25. adenylate kinase (dCTP)
   AMP + dCTP <=> ADP + dCDP  (cytosol)
   Genes: 1116151.3.848_17.peg

26. Cytidylate Kinase (dCMP), EC 2.7.4.13, 2.7.4.14, 2.7.4.25
   ATP + dCMP <=> ADP + dCDP  (cytosol)
   Genes: ECP029894215_RS06895

27. Nucleoside-Diphosphate Kinase (ATP:dCDP), EC 2.7.4.6
   ATP + dCDP <=> ADP + dCTP  (cytosol)
   Genes: ECP029894215_RS15530

28. dCTP deaminase, EC 3.5.4.13
   dCTP + H2O + H+ => dUTP + Ammonium  (cytosol)
   Genes: ECP029894215_RS13355

29. adenylate kinase (dUTP)
   AMP + dUTP <=> ADP + dUDP  (cytosol)
   Genes: 1116151.3.848_17.peg

30. Nucleoside-Diphosphate Kinase (ATP:dUDP), EC 2.7.4.6
   ATP + dUDP <=> ADP + dUTP  (cytosol)
   Genes: ECP029894215_RS15530

31. UTPcytidine 5-phosphotransferase, EC 2.7.1.48
   Cytidine + UTP => CMP + H+ + UDP  (cytosol)
   Genes: ECP029894215_RS13360

32. Nucleoside-Diphosphate Kinase (ATP:UDP), EC 2.7.4.6
   ATP + UDP <=> ADP + UTP  (cytosol)
   Genes: 1116151.3.3058_16.peg

33. ribonucleoside-triphosphate reductase (UTP), EC 1.17.4.2
   Reduced thioredoxin + UTP => dUTP + H2O + Oxidized thioredoxin  (cytosol)
   Genes: ECP029894215_RS25120

34. Uridine triphosphate:AMP phosphotransferase, EC 2.7.4.10
   AMP + UTP <=> ADP + UDP  (cytosol)
   Genes: 1116151.3.848_17.peg

35. Ribonucleoside-Diphosphate Reductase (CDP), EC 1.17.4.1
   CDP + Reduced thioredoxin => dCDP + H2O + Oxidized thioredoxin  (cytosol)
   Genes: ECP029894215_RS14185 or (ECP029894215_RS16295 and ECP029894215_RS16300 and ECP029894215_RS16305) or ECP029894215_RS14180

36. Deoxyguanylate Kinase (dGMP:ATP), EC 2.7.4.12, 2.7.4.13, 2.7.4.8
   ATP + dGMP <=> ADP + dGDP  (cytosol)
   Genes: ECP029894215_RS24210 or ECP029894215_RS21625

37. adenylate kinase (dGTP)
   AMP + dGTP <=> ADP + dGDP  (cytosol)
   Genes: 1116151.3.848_17.peg

38. Nucleoside-Diphosphate Kinase (ATP:dGDP), EC 2.7.4.6
   ATP + dGDP <=> ADP + dGTP  (cytosol)
   Genes: ECP029894215_RS15530

39. Deoxyuridine Kinase (ATP:Deoxyuridine), EC 2.7.1.145, 2.7.1.21
   ATP + Deoxyuridine => ADP + dUMP + H+  (cytosol)
   Genes: ECP029894215_RS08735

40. Thymidylate Synthase, EC 2.1.1.45
   dUMP + 5,10-Methylenetetrahydrofolate => 7,8-Dihydrofolate + dTMP  (cytosol)
   Genes: 1116151.3.3373_20.peg

41. DTMP Kinase, EC 2.7.4.12, 2.7.4.13, 2.7.4.9
   ATP + dTMP => ADP + dTDP  (cytosol)
   Genes: ECP029894215_RS08110

42. adenylate kinase (dTTP)
   AMP + dTTP <=> ADP + dTDP  (cytosol)
   Genes: 1116151.3.848_17.peg

43. Nucleoside-Diphosphate Kinase (ATP:dTDP), EC 2.7.4.6
   ATP + dTDP <=> ADP + dTTP  (cytosol)
   Genes: ECP029894215_RS15530

44. Deoxyuridine Phosphorylase, EC 2.4.2.1, 2.4.2.2, 2.4.2.3, 2.4.2.4
   Deoxyuridine + phosphate <=> 2-Deoxy-D-ribose 1-phosphate + uracil  (cytosol)
   Genes: ECP029894215_RS26090

45. guanosine-5-triphosphate,3-diphosphate diphosphatase, EC 3.6.1.40
   Guanosine 3-diphosphate 5-triphosphate + H2O => H+ + phosphate + Guanosine 3,5-bis(diphosphate)  (cytosol)
   Genes: ECP029894215_RS22345

46. guanosine-3,5-bis(diphosphate) 3-diphosphatase, EC 3.1.7.2
   H2O + Guanosine 3,5-bis(diphosphate) => GDP + Diphosphate  (cytosol)
   Genes: ECP029894215_RS21635 or ECP029894215_RS16865

47. Inosine hydrolase, EC 3.2.2.8
   H2O + Inosine => Hypoxanthine + D-ribose  (cytosol)
   Genes: ECP029894215_RS01925 or ECP029894215_RS13790

48. Nucleoside-Diphosphate Kinase (ATP:GDP), EC 2.7.4.6
   ATP + GDP <=> ADP + GTP  (cytosol)
   Genes: ECP029894215_RS15530

49. 5-Nucleotidase (dAMP), EC 3.1.3.5, 3.1.3.89
   dAMP(2-) + H2O => 2-deoxyadenosine + phosphate  (cytosol)
   Genes: ECP029894215_RS04305

50. Deoxyadenosine Deaminase, EC 3.5.4.4
   2-deoxyadenosine + H2O + H+ => Deoxyinosine + Ammonium  (cytosol)
   Genes: ECP029894215_RS10870

51. 5-Nucleotidase (AMP), EC 3.1.3.5
   AMP + H2O => Adenosine + phosphate  (cytosol)
   Genes: ECP029894215_RS04305

52. 5-Nucleotidase (dGMP), EC 3.1.3.5, 3.1.3.89
   dGMP + H2O => Deoxyguanosine + phosphate  (cytosol)
   Genes: ECP029894215_RS04305

53. Ribonucleoside-Diphosphate Reductase (ADP), EC 1.17.4.1
   ADP + Reduced thioredoxin => dADP + H2O + Oxidized thioredoxin  (cytosol)
   Genes: ECP029894215_RS14185 or (ECP029894215_RS16300 and ECP029894215_RS16295 and ECP029894215_RS16305) or ECP029894215_RS14180

54. adenylate kinase (dATP)
   AMP + dATP <=> ADP + dADP  (cytosol)
   Genes: 1116151.3.848_17.peg

55. guanylate kinase (GMPdATP), EC 2.7.4.8
   dATP + GMP <=> dADP + GDP  (cytosol)
   Genes: ECP029894215_RS24210 or ECP029894215_RS21625

56. Nucleoside-Diphosphate Kinase (ATP:dADP), EC 2.7.4.6
   ATP + dADP <=> ADP + dATP  (cytosol)
   Genes: ECP029894215_RS15530

57. ATP:AMP Phosphotransferase Ec:2.7.4.11
   ATP + dAMP(2-) <=> ADP + dADP  (cytosol)
   Genes: ECP029894215_RS04275

58. Ribonucleoside-Diphosphate Reductase (GDP), EC 1.17.4.1
   GDP + Reduced thioredoxin => dGDP + H2O + Oxidized thioredoxin  (cytosol)
   Genes: ECP029894215_RS14185 or (ECP029894215_RS16305 and ECP029894215_RS16295 and ECP029894215_RS16300) or ECP029894215_RS14180

59. Ribonucleoside-Diphosphate Reductase (UDP), EC 1.17.4.1
   Reduced thioredoxin + UDP => dUDP + H2O + Oxidized thioredoxin  (cytosol)
   Genes: ECP029894215_RS14185 or (ECP029894215_RS16305 and ECP029894215_RS16300 and ECP029894215_RS16295) or ECP029894215_RS14180

60. ribonucleoside-triphosphate reductase (ATP), EC 1.17.4.2
   ATP + Reduced thioredoxin => dATP + H2O + Oxidized thioredoxin  (cytosol)
   Genes: ECP029894215_RS25120

61. ribonucleoside-triphosphate reductase (GTP), EC 1.17.4.2
   GTP + Reduced thioredoxin => dGTP + H2O + Oxidized thioredoxin  (cytosol)
   Genes: ECP029894215_RS25120

62. Sulfate Adenylyltransferase, EC 2.7.7.4
   ATP + H+ + sulfate => 5-adenylyl sulfate(2-) + Diphosphate  (cytosol)
   Genes: 1116151.3.3287_9.peg or 1116151.3.3288_10.peg

63. Adenylyl-Sulfate Kinase, EC 2.7.1.25
   5-adenylyl sulfate(2-) + ATP => ADP + H+ + Phosphoadenosine phosphosulfate  (cytosol)
   Genes: 1116151.3.3286.peg

64. Thymidine Kinase (ATP:Thymidine), EC 2.7.1.145, 2.7.1.21
   ATP + Thymidine => ADP + dTMP + H+  (cytosol)
   Genes: ECP029894215_RS08735

65. UMP Kinase, EC 2.7.4.14, 2.7.4.22, 2.7.4.4
   ATP + UMP <=> ADP + UDP  (cytosol)

66. Adenylosuccinate Synthase, EC 6.3.4.4
   L-aspartate + GTP + IMP => N6-(1,2-Dicarboxyethyl)-AMP + GDP + 2 H+ + phosphate  (cytosol)
   Genes: 1116151.3.4889.peg

67. ITPcytidine 5-phosphotransferase, EC 2.7.4.14
   Cytidine + ITP(3-) => CMP + H+ + IDP(3-)  (cytosol)
   Genes: ECP029894215_RS06895

68. Nucleoside-Diphosphate Kinase (ATP:IDP), EC 2.7.4.6
   ATP + IDP(3-) <=> ADP + ITP(3-)  (cytosol)
   Genes: ECP029894215_RS15530

69. Guanylate Kinase (GMP:ATP), EC 2.7.4.8
   ATP + GMP <=> ADP + GDP  (cytosol)
   Genes: ECP029894215_RS24210 or ECP029894215_RS21625

70. GMP Reductase, EC 1.7.1.7
   GMP + 2 H+ + NADPH => IMP + NADP+ + Ammonium  (cytosol)
   Genes: 1116151.3.458.peg

71. IMP Dehydrogenase, EC 1.1.1.205
   H2O + IMP + NAD+ => H+ + NADH + Xanthosine 5-phosphate  (cytosol)
   Genes: 1116151.3.3047_19.peg

72. GMP Synthase, EC 6.3.5.2
   ATP + L-glutamine + H2O + Xanthosine 5-phosphate => AMP + L-glutamate + GMP + 2 H+ + Diphosphate  (cytosol)
   Genes: 1116151.3.3048_17.peg

73. 5-Nucleotidase (GMP), EC 3.1.3.5
   GMP + H2O => Guanosine + phosphate  (cytosol)
   Genes: ECP029894215_RS04305

74. Guanosine ribohydrolase, EC 3.2.2.1
   Guanosine + H2O => Guanine + D-ribose  (cytosol)
   Genes: ECP029894215_RS13790 or ECP029894215_RS01925

75. guanosine kinase, EC 2.7.1.73
   ATP + Guanosine => ADP + GMP + H+  (cytosol)
   Genes: ECP029894215_RS04290

76. 5-Nucleotidase (XMP), EC 3.1.3.5
   H2O + Xanthosine 5-phosphate => phosphate + xanthosine  (cytosol)
   Genes: ECP029894215_RS04305

77. Xanthosine hydrolase, EC 3.2.2.8
   H2O + xanthosine => D-ribose + Xanthine  (cytosol)
   Genes: ECP029894215_RS01925 or ECP029894215_RS13790

Genes: ECP029894215_RS25015, ECP029894215_RS21735, 1116151.3.848_17.peg, ECP029894215_RS04275, ECP029894215_RS18925, ECP029894215_RS22490, ECP029894215_RS18820, 1116151.3.3286.peg, 1116151.3.4889.peg, ECP029894215_RS12915, ECP029894215_RS02035, ECP029894215_RS25020, ECP029894215_RS16845, ECP029894215_RS13360, ECP029894215_RS06895, ECP029894215_RS10870, ECP029894215_RS13355, ECP029894215_RS24210, ECP029894215_RS21625, ECP029894215_RS08110, ECP029894215_RS08735, ECP029894215_RS26090, 1116151.3.458.peg, 1116151.3.3048_17.peg, ECP029894215_RS13790, ECP029894215_RS01925, ECP029894215_RS04290, ECP029894215_RS22345, ECP029894215_RS03310, ECP029894215_RS17280, ECP029894215_RS17285, ECP029894215_RS17290, 1116151.3.3047_19.peg, ECP029894215_RS15530, 1116151.3.3058_16.peg, ECP029894215_RS04305, ECP029894215_RS21635, ECP029894215_RS16865, ECP029894215_RS14185, ECP029894215_RS16300, ECP029894215_RS16295, ECP029894215_RS16305, ECP029894215_RS14180, ECP029894215_RS25120, 1116151.3.3287_9.peg, 1116151.3.3288_10.peg, 1116151.3.3373_20.peg

Subsystem: Nucleotide interconversion